Glutamate metabolism in Escherichia coli (genome 562.50216)
Subsystem of BiGGr 562_50216, a genome-scale metabolic model of Escherichia coli (genome 562.50216). It holds 4 reactions and 6 genes.
The model file names no subsystems; reactions are grouped by the subsystem or pathway that their identifiers have in BiGG, VMH, KEGG or MetaCyc, so a group may be only a fragment of its pathway.

1. glutaminase, EC 1.4.1.13, 1.4.7.1, 3.5.1.2
   L-glutamine + H2O => L-glutamate(1-) + ammonium  (periplasm)
   Genes: KMAFMOPC_01202

2. Glutamate Decarboxylase, EC 4.1.1.15
   L-glutamate(1-) + hydron => gamma-aminobutyric acid + CO2  (cytosol)
   Genes: KMAFMOPC_00607 or KMAFMOPC_02629

3. glutamate synthase (NADPH), EC 1.4.1.13
   2-oxoglutarate(2-) + L-glutamine + hydron + NADPH(4-) => 2 L-glutamate(1-) + NADP(3-)  (cytosol)
   Genes: KMAFMOPC_00945 and KMAFMOPC_00946

4. glutamine synthetase, EC 6.3.1.2
   ATP(4-) + L-glutamate(1-) + ammonium => ADP(3-) + L-glutamine + hydron + phosphate  (cytosol)
   Genes: KMAFMOPC_00249